A KEGG organism pathway
Organism: Pseudomonas sp. Stari2 (Prokaryotes > Bacteria > other Gammaproteobacteria > Pseudomonas)
Derived from the reference map by orthology, which does not show that the pathway is active here.
Only part of this genome's gene assignments is listed here. (part 6 of 8)

## Further reactions
- Dephospho-CoA <=> CoA. ATP + Dephospho-CoA <=> ADP + CoA (R00130, EC 2.7.1.24). Catalysed by dephospho-CoA kinase: coaE (NH234_25465).
- Acetoacetate <=> (R)-3-Hydroxybutanoate. (R)-3-Hydroxybutanoate + NAD+ <=> Acetoacetate + NADH + H+ (R01361, EC 1.1.1.30). Catalysed by 3-hydroxybutyrate dehydrogenase: hbdH (NH234_14195).
- 1-Dephospho-KDO2-lipid A <=> 1-PEtN-KDO2-lipid A. Phosphatidylethanolamine + 1-Dephospho-KDO2-lipid A <=> Diacylglycerol + 1-PEtN-KDO2-lipid A (R12202, EC 2.7.8.43). Catalysed by lipid A ethanolaminephosphotransferase: NH234_08230.
- (8S)-3',8-Cyclo-7,8-dihydroguanosine 5'-triphosphate <=> Precursor Z. (8S)-3',8-Cyclo-7,8-dihydroguanosine 5'-triphosphate + H2O <=> Precursor Z + Diphosphate (R11372, EC 4.6.1.17). Catalysed by cyclic pyranopterin monophosphate synthase: moaC (NH234_05850), moaC (NH234_12435).
- Precursor Z <=> Molybdopterin. Precursor Z + 2 Thiocarboxy-[sulfur-carrier protein] <=> Molybdopterin + 2 Sulfur-carrier protein (R09395, EC 2.8.1.12). Catalysed by molybdopterin synthase catalytic subunit: moaE (NH234_05860), moaE (NH234_12425).
- Molybdopterin <=> Adenylated molybdopterin. ATP + Molybdopterin <=> Diphosphate + Adenylated molybdopterin (R09726, EC 2.7.7.75). Catalysed by molybdopterin adenylyltransferase: moaB (NH234_12450), moaB (NH234_21035).
- Uracil <=> (Z)-3-Ureidoacrylate peracid. Uracil + Reduced FMN + Oxygen <=> (Z)-3-Ureidoacrylate peracid + FMN (R09936, EC 1.14.99.46). Catalysed by flavin reductase: NH234_04495.
- 3-Aminopropanal <=> beta-Alanine. 3-Aminopropanal + NAD+ + H2O <=> beta-Alanine + NADH + H+ (R00904, EC 1.2.1.3). Catalysed by aldehyde dehydrogenase (NAD+): NH234_13235, NH234_15045.
- 8-Amino-7-(carboxyamino)nonanoate <=> Dethiobiotin. 8-Amino-7-(carboxyamino)nonanoate + ATP <=> Dethiobiotin + ADP + Orthophosphate (R12934, EC 6.3.3.3). Catalysed by dethiobiotin synthetase: bioD.
- 1D-myo-Inositol 3-phosphate <=> myo-Inositol. 1D-myo-Inositol 3-phosphate + H2O <=> myo-Inositol + Orthophosphate (R01187, EC 3.1.3.25). Catalysed by myo-inositol-1(or 4)-monophosphatase: suhB (NH234_24345).
- (S)-Malate <=> Pyruvate + CO2. (S)-Malate + NADP+ <=> Pyruvate + CO2 + NADPH + H+ (R00216, EC 1.1.1.40). Catalysed by malate dehydrogenase (oxaloacetate-decarboxylating)(NADP+): NH234_02935.
- UDP-alpha-D-galactose <=> UDP-glucose. UDP-glucose <=> UDP-alpha-D-galactose (R00291, EC 5.1.3.2). Catalysed by UDP-glucose 4-epimerase: NH234_26540.
- sn-Glycerol 3-phosphate <=> 1-Acyl-sn-glycerol 3-phosphate. sn-Glycerol 3-phosphate + Acyl-CoA <=> 1-Acyl-sn-glycerol 3-phosphate + CoA (R00851, EC 2.3.1.15). Catalysed by glycerol-3-phosphate O-acyltransferase: plsB (NH234_06440).
- (S)-1-Pyrroline-5-carboxylate <=> L-Proline. L-Proline + NAD+ <=> (S)-1-Pyrroline-5-carboxylate + NADH + H+ (R01248, EC 1.5.1.2). Catalysed by pyrroline-5-carboxylate reductase: proC.
- 4-Amino-5-hydroxymethyl-2-methylpyrimidine diphosphate + 4-Methyl-5-(2-phosphooxyethyl)thiazole <=> Thiamin monophosphate. 4-Amino-5-hydroxymethyl-2-methylpyrimidine diphosphate + 4-Methyl-5-(2-phosphooxyethyl)thiazole <=> Diphosphate + Thiamin monophosphate (R03223, EC 2.5.1.3). Catalysed by thiamine-phosphate pyrophosphorylase: thiE.
- D-glycero-alpha-D-manno-Heptose 1,7-bisphosphate <=> D-glycero-alpha-D-manno-Heptose 1-phosphate. D-glycero-alpha-D-manno-Heptose 1,7-bisphosphate + H2O <=> D-glycero-alpha-D-manno-Heptose 1-phosphate + Orthophosphate (R09771, EC 3.1.3.83). Catalysed by D-glycero-D-manno-heptose 1,7-bisphosphate phosphatase: gmhB.
- N-Acetylmuramic acid 6-phosphate <=> N-Acetylmuramate. N-Acetylmuramic acid 6-phosphate + H2O <=> N-Acetylmuramate + Orthophosphate (R11785, EC 3.1.3.105). Catalysed by N-acetyl-D-muramate 6-phosphate phosphatase: mupP (NH234_21655).
- Prephenate <=> L-Arogenate. Oxaloacetate + L-Arogenate <=> L-Aspartate + Prephenate (R01731, EC 2.6.1.57). Catalysed by aromatic-amino-acid transaminase: NH234_10715.
- L-Arogenate <=> L-Phenylalanine. L-Arogenate <=> L-Phenylalanine + H2O + CO2 (R00691, EC 4.2.1.51). Catalysed by chorismate mutase / prephenate dehydratase: pheA.
- L-Ornithine <=> Putrescine. L-Ornithine <=> Putrescine + CO2 (R00670, EC 4.1.1.17). Catalysed by ornithine decarboxylase: NH234_05035.
- UDP-glucuronate <=> UDP-D-galacturonate (R01385, EC 5.1.3.6). Catalysed by UDP-glucuronate 4-epimerase: NH234_11900.
- UDP-N-acetyl-alpha-D-glucosamine <=> UDP-N-acetyl-D-mannosamine (R00420, EC 5.1.3.14). Catalysed by UDP-N-acetylglucosamine 2-epimerase (non-hydrolysing): wecB (NH234_14120).
- Hexadecanoic acid <=> Palmitoyl-CoA. ATP + Hexadecanoic acid + CoA <=> AMP + Palmitoyl-CoA + Diphosphate (R01280, EC 6.2.1.3). Catalysed by long-chain-fatty-acid---CoA ligase: NH234_22275, fadD1 (NH234_22995), fadD2 (NH234_23000).
- Ubiquinone + NADH + H+ => Ubiquinol + NAD+. Ubiquinone + NADH + H+ + 4 H+ <=> Ubiquinol + NAD+ + 4 H+ (R11945, EC 7.1.1.2). Catalysed by NADH-quinone oxidoreductase subunit A: NH234_19135; NADH-quinone oxidoreductase subunit E: nuoE (NH234_19150); NADH-quinone oxidoreductase subunit F: nuoF (NH234_19155); NADH-quinone oxidoreductase subunit G: nuoG (NH234_19160); NADH-quinone oxidoreductase subunit H: nuoH (NH234_19165); NADH-quinone oxidoreductase subunit I: nuoI (NH234_19170); NADH-quinone oxidoreductase subunit J: nuoJ (NH234_19175); NADH-quinone oxidoreductase subunit K: nuoK (NH234_19180); NADH-quinone oxidoreductase subunit L: nuoL (NH234_19185); NADH-quinone oxidoreductase subunit M: nuoM (NH234_19190); NADH-quinone oxidoreductase subunit N: nuoN (NH234_19195).
- D-Ribose 5-phosphate <=> 5-Phospho-alpha-D-ribose 1-diphosphate. ATP + D-Ribose 5-phosphate <=> AMP + 5-Phospho-alpha-D-ribose 1-diphosphate (R01049, EC 2.7.6.1). Catalysed by ribose-phosphate pyrophosphokinase: prs (NH234_15420), NH234_25045.
- 2-Oxoadipate <=> Glutaryl-CoA. 2-Oxoadipate + CoA + NAD+ <=> Glutaryl-CoA + CO2 + NADH + H+ (R01933, EC 1.2.1.-). Catalysed by dihydrolipoyl dehydrogenase: lpdA; 2-oxoglutarate dehydrogenase E2 component (dihydrolipoamide succinyltransferase): odhB.
- Malonyl-[acyl-carrier protein] + Hexadecanoyl-[acp] <=> 3-Oxostearoyl-[acp]. Hexadecanoyl-[acp] + Malonyl-[acyl-carrier protein] <=> 3-Oxostearoyl-[acp] + Acyl-carrier protein + CO2 (R07762, EC 2.3.1.179, 2.3.1.41). Catalysed by 3-oxoacyl-[acyl-carrier-protein] synthase I: NH234_03040, fabB; 3-oxoacyl-[acyl-carrier-protein] synthase II: NH234_03025, fabF.
- 3-Oxostearoyl-[acp] <=> (3R)-3-Hydroxyoctadecanoyl-[acyl-carrier protein]. 3-Oxostearoyl-[acp] + NADPH + H+ <=> (3R)-3-Hydroxyoctadecanoyl-[acyl-carrier protein] + NADP+ (R07763, EC 1.1.1.100). Catalysed by 3-oxoacyl-[acyl-carrier protein] reductase: fabG, NH234_04195, NH234_10105, NH234_23745.
- (3R)-3-Hydroxyoctadecanoyl-[acyl-carrier protein] <=> (2E)-Octadecenoyl-[acp]. (3R)-3-Hydroxyoctadecanoyl-[acyl-carrier protein] <=> (2E)-Octadecenoyl-[acp] + H2O (R07764, EC 2.3.1.-, 4.2.1.-). Catalysed by 3-hydroxyacyl-[acyl-carrier-protein] dehydratase: fabZ.
- (2E)-Octadecenoyl-[acp] <=> Octadecanoyl-[acyl-carrier protein]. (2E)-Octadecenoyl-[acp] + NADH + H+ <=> Octadecanoyl-[acyl-carrier protein] + NAD+ (R07765, EC 1.3.1.9). Catalysed by enoyl-[acyl-carrier protein] reductase I: fabI.
- Retinol <=> Retinal. Retinol + NAD+ <=> Retinal + NADH + H+ (R02124, EC 1.1.1.1). Catalysed by S-(hydroxymethyl)glutathione dehydrogenase / alcohol dehydrogenase: NH234_06640; alcohol dehydrogenase, propanol-preferring: NH234_16830.
- CoA <=> Acyl-carrier protein. CoA + Apo-[acyl-carrier protein] <=> Adenosine 3',5'-bisphosphate + Acyl-carrier protein (R01625, EC 2.7.8.7). Catalysed by enterobactin synthetase component D / holo-[acyl-carrier protein] synthase: NH234_22455.
- Pantetheine 4'-phosphate <=> Dephospho-CoA. Dephospho-CoA + H2O <=> Pantetheine 4'-phosphate + AMP (R03036, EC 3.6.1.9). Catalysed by nucleoside triphosphate diphosphatase: mazG (NH234_22330).
- Acetoacetyl-CoA <=> Acetoacetate. Succinyl-CoA + Acetoacetate <=> Succinate + Acetoacetyl-CoA (R00410, EC 2.8.3.5). Catalysed by 3-oxoacid CoA-transferase subunit A: NH234_12120; 3-oxoacid CoA-transferase subunit B: NH234_12115.
- Acetoacetyl-CoA <=> Acetoacetate. ATP + Acetoacetate + CoA <=> AMP + Diphosphate + Acetoacetyl-CoA (R01357, EC 6.2.1.16). Catalysed by acetoacetyl-CoA synthetase: NH234_14190.
- (S)-3-Hydroxybutanoyl-CoA <=> (R)-3-Hydroxybutanoyl-CoA (R03276, EC 5.1.2.3). Catalysed by 3-hydroxyacyl-CoA dehydrogenase / enoyl-CoA hydratase / 3-hydroxybutyryl-CoA epimerase: NH234_10020; 3-hydroxyacyl-CoA dehydrogenase / enoyl-CoA hydratase / 3-hydroxybutyryl-CoA epimerase / enoyl-CoA isomerase: fadB.
- (R)-3-Hydroxybutanoyl-CoA <=> Poly-beta-hydroxybutyrate. n (R)-3-Hydroxybutanoyl-CoA <=> Poly-beta-hydroxybutyrate + n CoA (R04254, EC 2.3.1.304). Catalysed by poly[(R)-3-hydroxyalkanoate] polymerase subunit PhaC: phaC (NH234_02880), phaC (NH234_02890).
- 3-Oxopropanoate <=> beta-Alanine. beta-Alanine + 2-Oxoglutarate <=> 3-Oxopropanoate + L-Glutamate (R00908, EC 2.6.1.19). Catalysed by 4-aminobutyrate aminotransferase / (S)-3-amino-2-methylpropionate transaminase / 5-aminovalerate transaminase: gabT, NH234_23960.
- Propanoyl-CoA <=> Propanoyl phosphate. Propanoyl-CoA + Orthophosphate <=> Propanoyl phosphate + CoA (R00921, EC 2.3.1.8). Catalysed by phosphate acetyltransferase: pta.
- Propanoyl-CoA <=> 2-Methylacetoacetyl-CoA. Propanoyl-CoA + Acetyl-CoA <=> CoA + 2-Methylacetoacetyl-CoA (R00927, EC 2.3.1.16). Catalysed by acetyl-CoA acyltransferase: fadA, NH234_21725.
- Fumarate <=> L-Aspartate. L-Aspartate <=> Fumarate + Ammonia (R00490, EC 4.3.1.1). Catalysed by aspartate ammonia-lyase: aspA (NH234_00555).
- L-Glutamate <=> L-Glutamine. L-Glutamine + H2O <=> L-Glutamate + Ammonia (R00256, EC 3.5.1.2, 3.5.1.38, 6.3.5.5). Catalysed by glutaminase: glsB (NH234_18165); carbamoyl-phosphate synthase large subunit: carB; carbamoyl-phosphate synthase small subunit: carA; glutamin-(asparagin-)ase: NH234_10950.
- 2-Oxoglutaramate <=> 2-Oxoglutarate. 2-Oxoglutaramate + H2O <=> 2-Oxoglutarate + Ammonia (R00269, EC 3.5.1.3). Catalysed by omega-amidase: NH234_24240.
- L-Glutamate <=> D-Glutamate (R00260, EC 5.1.1.3). Catalysed by glutamate racemase: murI (NH234_25000).
- 2-Oxoglutarate <=> L-Glutamate. 2 L-Glutamate + NADP+ <=> L-Glutamine + 2-Oxoglutarate + NADPH + H+ (R00114, EC 1.4.1.13). Catalysed by glutamate synthase (NADPH) large chain: gltB; glutamate synthase (NADPH) small chain: NH234_02990.
- L-Glutamate <=> (S)-1-Pyrroline-5-carboxylate. (S)-1-Pyrroline-5-carboxylate + NAD+ + 2 H2O <=> L-Glutamate + NADH + H+ (R00707, EC 1.2.1.88). Catalysed by RHH-type transcriptional regulator, proline utilization regulon repressor / proline dehydrogenase / delta 1-pyrroline-5-carboxylate dehydrogenase: putA.
- 2-Oxoglutarate <=> L-Glutamate. L-Glutamate + NAD+ + H2O <=> 2-Oxoglutarate + Ammonia + NADH + H+ (R00243, EC 1.4.1.2). Catalysed by glutamate dehydrogenase: NH234_13535.
- Glyoxylate <=> 2-Hydroxy-3-oxopropanoate. 2 Glyoxylate <=> 2-Hydroxy-3-oxopropanoate + CO2 (R00013, EC 4.1.1.47). Catalysed by tartronate-semialdehyde synthase: gcl (NH234_09305).
- Glyoxylate <=> Glycolate. Glycolate + NADP+ <=> Glyoxylate + NADPH + H+ (R00465, EC 1.1.1.79). Catalysed by glyoxylate/hydroxypyruvate/2-ketogluconate reductase: NH234_05720; glyoxylate/hydroxypyruvate reductase: NH234_15025, NH234_20670.
- (4R)-4-Hydroxy-2-oxoglutarate <=> L-erythro-4-Hydroxyglutamate. L-erythro-4-Hydroxyglutamate + 2-Oxoglutarate <=> (4R)-4-Hydroxy-2-oxoglutarate + L-Glutamate (R05052, EC 2.6.1.1). Catalysed by aspartate aminotransferase: NH234_08820.
- L-erythro-4-Hydroxyglutamate <=> L-1-Pyrroline-3-hydroxy-5-carboxylate. L-1-Pyrroline-3-hydroxy-5-carboxylate + NAD+ + 2 H2O <=> L-erythro-4-Hydroxyglutamate + NADH + H+ (R04444, EC 1.2.1.88). Catalysed by RHH-type transcriptional regulator, proline utilization regulon repressor / proline dehydrogenase / delta 1-pyrroline-5-carboxylate dehydrogenase: putA.
- L-erythro-4-Hydroxyglutamate <=> L-1-Pyrroline-3-hydroxy-5-carboxylate. L-1-Pyrroline-3-hydroxy-5-carboxylate + NADP+ + 2 H2O <=> L-erythro-4-Hydroxyglutamate + NADPH + H+ (R04445, EC 1.2.1.88). Catalysed by RHH-type transcriptional regulator, proline utilization regulon repressor / proline dehydrogenase / delta 1-pyrroline-5-carboxylate dehydrogenase: putA.
- L-erythro-4-Hydroxyglutamate <=> L-4-Hydroxyglutamate semialdehyde. L-erythro-4-Hydroxyglutamate + NADH + H+ <=> L-4-Hydroxyglutamate semialdehyde + NAD+ + H2O (R05051, EC 1.2.1.88). Catalysed by RHH-type transcriptional regulator, proline utilization regulon repressor / proline dehydrogenase / delta 1-pyrroline-5-carboxylate dehydrogenase: putA.
- Glyoxylate <=> Glycolate. Glycolate + Acceptor <=> Glyoxylate + Reduced acceptor (R00476, EC 1.1.99.14). Catalysed by glycolate dehydrogenase FAD-linked subunit: glcD; glycolate dehydrogenase FAD-binding subunit: glcE; glycolate dehydrogenase iron-sulfur subunit: glcF.
- Glycolaldehyde <=> Glycolate. Glycolaldehyde + NAD+ + H2O <=> Glycolate + NADH + H+ (R01333, EC 1.2.1.21). Catalysed by lactaldehyde dehydrogenase / glycolaldehyde dehydrogenase: aldA (NH234_17760).
- Pyridoxine <=> Pyridoxine phosphate. ATP + Pyridoxine <=> ADP + Pyridoxine phosphate (R01909, EC 2.7.1.35). Catalysed by pyridoxine kinase: pdxY (NH234_00675).
- Hydroxypyruvate <=> 2-Hydroxy-3-oxopropanoate (R01394, EC 5.3.1.22). Catalysed by hydroxypyruvate isomerase: hyi (NH234_09300).
- Glycine <=> L-Threonine. L-Threonine <=> Glycine + Acetaldehyde (R00751, EC 4.1.2.48). Catalysed by threonine aldolase: ltaE (NH234_22620), NH234_27475.
- Glycine <=> Hydrogen cyanide. Glycine + 2 Acceptor <=> Hydrogen cyanide + CO2 + 2 Reduced acceptor (R05704, EC 1.4.99.5). Catalysed by hydrogen cyanide synthase HcnA: hcnA (NH234_18730); hydrogen cyanide synthase HcnB: hcnB (NH234_18725).
- Ammonia <=> Carbamoyl phosphate. ATP + Ammonia + HCO3- <=> ADP + Carbamoyl phosphate + H2O (R00150, EC 2.7.2.2). Catalysed by carbamate kinase: arcC (NH234_23175).
- alpha-Aminopropiononitrile <=> Alanine. alpha-Aminopropiononitrile + 2 H2O <=> Alanine + Ammonia (R03542, EC 3.5.5.1). Catalysed by nitrilase: NH234_15100, NH234_16225.
- gamma-Amino-gamma-cyanobutanoate <=> Glutamate. gamma-Amino-gamma-cyanobutanoate + 2 H2O <=> Glutamate + Ammonia (R01887, EC 3.5.5.1). Catalysed by nitrilase: NH234_15100, NH234_16225.
- Acetate <=> Acetyl adenylate. ATP + Acetate <=> Diphosphate + Acetyl adenylate (R00316, EC 6.2.1.1). Catalysed by acetyl-CoA synthetase: NH234_14655, acs.
- Acetyl adenylate <=> Acetyl-CoA. Acetyl adenylate + CoA <=> AMP + Acetyl-CoA (R00236, EC 6.2.1.1). Catalysed by acetyl-CoA synthetase: NH234_14655, acs.
- Acetaldehyde <=> Acetate. Acetaldehyde + NAD+ + H2O <=> Acetate + NADH + H+ (R00710, EC 1.2.1.3). Catalysed by aldehyde dehydrogenase (NAD+): NH234_13235, NH234_15045.
- D-Ribose 1,5-bisphosphate <=> 5-Phospho-alpha-D-ribose 1-diphosphate. D-Ribose 1,5-bisphosphate + ATP <=> 5-Phospho-alpha-D-ribose 1-diphosphate + ADP (R06836, EC 2.7.4.23). Catalysed by ribose 1,5-bisphosphokinase: phnN (NH234_22565).
- (R)-Lactate <=> Methylglyoxal. (R)-Lactate <=> Methylglyoxal + H2O (R09796, EC 4.2.1.130). Catalysed by D-lactate dehydratase / protein deglycase: hchA (NH234_15345).
- Methylglyoxal <=> Pyruvate. Methylglyoxal + NAD+ + H2O <=> Pyruvate + NADH + H+ (R00203, EC 1.2.1.22). Catalysed by lactaldehyde dehydrogenase / glycolaldehyde dehydrogenase: aldA.
- Pyruvate <=> Acetyl-CoA. Pyruvate + CoA + NAD+ <=> Acetyl-CoA + CO2 + NADH + H+ (R00209, EC 1.2.1.104). Catalysed by pyruvate dehydrogenase E1 component: aceE (NH234_03230); dihydrolipoyl dehydrogenase: lpdA; pyruvate dehydrogenase E2 component (dihydrolipoyllysine-residue acetyltransferase): aceF (NH234_03225).
- Pyruvate <=> (R)-Lactate. (R)-Lactate + Acceptor <=> Pyruvate + Reduced acceptor (R00297, EC 1.1.99.6). Catalysed by D-lactate dehydrogenase: NH234_04675.
- Pyruvate <=> L-Cysteine. L-Cysteine + H2O <=> Hydrogen sulfide + Pyruvate + Ammonia (R00782, EC 4.4.1.1, 4.4.1.13). Catalysed by cystathionine gamma-lyase: NH234_17570; cysteine-S-conjugate beta-lyase: NH234_15465.
- L-Cystine <=> Thiocysteine. L-Cystine + H2O <=> Pyruvate + Ammonia + Thiocysteine (R02408, EC 4.4.1.1, 4.4.1.13). Catalysed by cystathionine gamma-lyase: NH234_17570; cysteine-S-conjugate beta-lyase: NH234_15465.
- L-Cysteate <=> 3-Sulfopyruvate. L-Cysteate + 2-Oxoglutarate <=> 3-Sulfopyruvate + L-Glutamate (R02433, EC 2.6.1.1). Catalysed by aspartate aminotransferase: NH234_08820.
- D-Alanine <=> D-Alanyl-D-alanine. ATP + 2 D-Alanine <=> ADP + Orthophosphate + D-Alanyl-D-alanine (R01150, EC 6.3.2.4). Catalysed by D-alanine-D-alanine ligase: NH234_24620.
- Pyruvate <=> Mercaptopyruvate. Mercaptopyruvate + Thioredoxin <=> Hydrogen sulfide + Pyruvate + Thioredoxin disulfide (R03105, EC 2.8.1.2). Catalysed by thiosulfate/3-mercaptopyruvate sulfurtransferase: rhdA (NH234_03460), NH234_28120.
- D-Cysteine <=> Pyruvate. D-Cysteine + H2O <=> Hydrogen sulfide + Ammonia + Pyruvate (R01874, EC 4.4.1.15). Catalysed by D-cysteine desulfhydrase: NH234_02155.
- 3-Sulfinylpyruvate <=> 3-Sulfino-L-alanine. 3-Sulfino-L-alanine + 2-Oxoglutarate <=> 3-Sulfinylpyruvate + L-Glutamate (R02619, EC 2.6.1.1). Catalysed by aspartate aminotransferase: NH234_08820.
- Mercaptopyruvate <=> L-Cysteine. L-Cysteine + 2-Oxoglutarate <=> Mercaptopyruvate + Glutamate (R00896, EC 2.6.1.1). Catalysed by aspartate aminotransferase: NH234_08820.
- Phosphoenolpyruvate <=> Pyruvate. Nucleoside triphosphate + Pyruvate <=> NDP + Phosphoenolpyruvate (R02320, EC 2.7.1.40). Catalysed by pyruvate kinase: pyk.
- Oxaloacetate <=> L-Aspartate. L-Aspartate + H2O + Oxygen <=> Oxaloacetate + Ammonia + Hydrogen peroxide (R00357, EC 1.4.3.16). Catalysed by L-aspartate oxidase: nadB.
- Glyoxylate <=> Glycolate. Glycolate + NAD+ <=> Glyoxylate + NADH + H+ (R00717, EC 1.1.1.29). Catalysed by glycerate dehydrogenase: NH234_24830.
- 2-Oxoglutarate <=> Succinyl-CoA. 2-Oxoglutarate + CoA + NAD+ <=> Succinyl-CoA + CO2 + NADH + H+ (R08549, EC 1.2.1.105). Catalysed by dihydrolipoyl dehydrogenase: lpdA; 2-oxoglutarate dehydrogenase E2 component (dihydrolipoamide succinyltransferase): odhB.
- D-Glutamate <=> D-Glutamine. D-Glutamine + H2O <=> D-Glutamate + Ammonia (R01579, EC 3.5.1.2, 3.5.1.38). Catalysed by glutaminase: glsB; glutamin-(asparagin-)ase: NH234_10950.
- 5'-Methylthioadenosine <=> 5'-S-Methyl-5'-thioinosine. 5'-Methylthioadenosine + H2O <=> 5'-S-Methyl-5'-thioinosine + Ammonia (R09660, EC 3.5.4.31). Catalysed by 5-methylthioadenosine/S-adenosylhomocysteine deaminase: NH234_21645.
- 5'-S-Methyl-5'-thioinosine <=> S-Methyl-5-thio-D-ribose 1-phosphate. 5'-S-Methyl-5'-thioinosine + Orthophosphate <=> Hypoxanthine + S-Methyl-5-thio-D-ribose 1-phosphate (R09668, EC 2.4.2.44). Catalysed by 5'-methylthioinosine phosphorylase: NH234_20465.
- 2-Methylpropanoyl-CoA <=> 2-Methylprop-2-enoyl-CoA. 2-Methylpropanoyl-CoA + Acceptor <=> 2-Methylprop-2-enoyl-CoA + Reduced acceptor (R02661, EC 1.3.8.1, 1.3.8.7). Catalysed by butyryl-CoA dehydrogenase: NH234_14670; acyl-CoA dehydrogenase: NH234_10405, NH234_19400.
- 2-Methylprop-2-enoyl-CoA <=> (S)-3-Hydroxyisobutyryl-CoA. 2-Methylprop-2-enoyl-CoA + H2O <=> (S)-3-Hydroxyisobutyryl-CoA (R04224, EC 4.2.1.17). Catalysed by enoyl-CoA hydratase: NH234_14675; 3-hydroxyacyl-CoA dehydrogenase / enoyl-CoA hydratase / 3-hydroxybutyryl-CoA epimerase: NH234_10020; 3-hydroxyacyl-CoA dehydrogenase / enoyl-CoA hydratase / 3-hydroxybutyryl-CoA epimerase / enoyl-CoA isomerase: fadB.
- (S)-3-Hydroxyisobutyrate <=> (S)-Methylmalonate semialdehyde. (S)-3-Hydroxyisobutyrate + NAD+ <=> (S)-Methylmalonate semialdehyde + NADH + H+ (R05066, EC 1.1.1.31). Catalysed by 3-hydroxyisobutyrate dehydrogenase: mmsB (NH234_04415).
- (S)-Methylmalonate semialdehyde <=> Methylmalonate. (S)-Methylmalonate semialdehyde + NAD+ + H2O <=> Methylmalonate + NADH + H+ (R03869, EC 1.2.1.3). Catalysed by aldehyde dehydrogenase (NAD+): NH234_13235, NH234_15045.
- (S)-Methylmalonate semialdehyde <=> L-3-Aminoisobutanoate. L-3-Aminoisobutanoate + 2-Oxoglutarate <=> (S)-Methylmalonate semialdehyde + L-Glutamate (R04188, EC 2.6.1.22). Catalysed by 4-aminobutyrate aminotransferase / (S)-3-amino-2-methylpropionate transaminase / 5-aminovalerate transaminase: gabT, NH234_23960.
- D-Phenylalanine <=> Phenylpyruvate. D-Phenylalanine + H2O + Quinone <=> Phenylpyruvate + Ammonia + Hydroquinone (R01374, EC 1.4.5.1). Catalysed by D-amino-acid dehydrogenase: dadA (NH234_00040), NH234_27855.
- 2-Phenylacetamide <=> Phenylacetic acid. 2-Phenylacetamide + H2O <=> Phenylacetic acid + Ammonia (R02540, EC 3.5.1.4). Catalysed by amidase: NH234_17610, NH234_25100.
- L-Phenylalanine <=> 2-Phenylacetamide. L-Phenylalanine + Oxygen <=> 2-Phenylacetamide + CO2 (R00698, EC 1.11.1.21). Catalysed by catalase-peroxidase: katG (NH234_12735).
- L-Phenylalanine <=> L-Tyrosine. Tetrahydrobiopterin + L-Phenylalanine + Oxygen <=> Dihydrobiopterin + L-Tyrosine + H2O (R01795, EC 1.14.16.1). Catalysed by phenylalanine-4-hydroxylase: phhA (NH234_08830).
- Mandelonitrile <=> Prunasin. Prunasin + H2O <=> Mandelonitrile + D-Glucose (R02558, EC 3.2.1.21). Catalysed by beta-glucosidase: bglX (NH234_07530), NH234_15095.
- Prunasin <=> Amygdalin. Prunasin + D-Glucose <=> Amygdalin + H2O (R02985, EC 3.2.1.21). Catalysed by beta-glucosidase: bglX, NH234_15095.
- Quercetin <=> Isoquercitrin. Isoquercitrin + H2O <=> Quercetin + beta-D-Glucose (R13065, EC 3.2.1.21). Catalysed by beta-glucosidase: bglX, NH234_15095.
- 4-Coumaryl alcohol <=> p-Hydroxyphenyl lignin (R04007, EC 1.11.1.21). Catalysed by catalase-peroxidase: katG.
- Coniferyl alcohol <=> Guaiacyl lignin (R02596, EC 1.11.1.21). Catalysed by catalase-peroxidase: katG.
- Sinapyl alcohol <=> Syringyl lignin (R03919, EC 1.11.1.21). Catalysed by catalase-peroxidase: katG.
- Itaconate <=> Itaconyl-CoA. ATP + Itaconate + CoA <=> ADP + Orthophosphate + Itaconyl-CoA (R02404, EC 6.2.1.5). Catalysed by succinyl-CoA synthetase alpha subunit: sucD; succinyl-CoA synthetase beta subunit: sucC.
- 2-Deoxy-5-keto-D-gluconic acid 6-phosphate <=> 2-Deoxy-5-keto-D-gluconic acid. 2-Deoxy-5-keto-D-gluconic acid + ATP <=> 2-Deoxy-5-keto-D-gluconic acid 6-phosphate + ADP (R05661, EC 2.7.1.92). Catalysed by 5-dehydro-2-deoxygluconokinase: iolC (NH234_11425).
- GTP <=> GMP. GTP + H2O <=> GMP + Diphosphate (R00426, EC 3.6.1.9). Catalysed by nucleoside triphosphate diphosphatase: mazG.
- GTP <=> Guanosine 3'-diphosphate 5'-triphosphate. ATP + GTP <=> AMP + Guanosine 3'-diphosphate 5'-triphosphate (R00429, EC 2.7.6.5). Catalysed by GTP pyrophosphokinase: relA (NH234_22335); GTP diphosphokinase / guanosine-3',5'-bis(diphosphate) 3'-diphosphatase: spoT (NH234_00190).
- Guanosine 3'-diphosphate 5'-triphosphate <=> Guanosine 3',5'-bis(diphosphate). Guanosine 3'-diphosphate 5'-triphosphate + H2O <=> Guanosine 3',5'-bis(diphosphate) + Orthophosphate (R03409, EC 3.6.1.11, 3.6.1.40). Catalysed by exopolyphosphatase / guanosine-5'-triphosphate,3'-diphosphate pyrophosphatase: ppx (NH234_28720).
- Guanosine 3',5'-bis(diphosphate) <=> GDP. Guanosine 3',5'-bis(diphosphate) + H2O <=> GDP + Diphosphate (R00336, EC 3.1.7.2). Catalysed by GTP diphosphokinase / guanosine-3',5'-bis(diphosphate) 3'-diphosphatase: spoT.
- GDP <=> GTP. GTP + Pyruvate <=> GDP + Phosphoenolpyruvate (R00430, EC 2.7.1.40). Catalysed by pyruvate kinase: pyk.
- GTP <=> 3',5'-Cyclic GMP. GTP <=> 3',5'-Cyclic GMP + Diphosphate (R00434, EC 4.6.1.1). Catalysed by adenylate cyclase, class 1: NH234_28870.
- Guanine <=> GMP. GMP + Diphosphate <=> Guanine + 5-Phospho-alpha-D-ribose 1-diphosphate (R01229, EC 2.4.2.22, 2.4.2.8). Catalysed by hypoxanthine phosphoribosyltransferase: NH234_24910; xanthine phosphoribosyltransferase: NH234_00010.
- Xanthine <=> Xanthosine 5'-phosphate. Xanthosine 5'-phosphate + Diphosphate <=> Xanthine + 5-Phospho-alpha-D-ribose 1-diphosphate (R02142, EC 2.4.2.22, 2.4.2.8). Catalysed by hypoxanthine phosphoribosyltransferase: NH234_24910; xanthine phosphoribosyltransferase: NH234_00010.
- Xanthosine 5'-phosphate <=> Xanthosine. Xanthosine 5'-phosphate + H2O <=> Xanthosine + Orthophosphate (R02719, EC 3.1.3.5). Catalysed by 5'-nucleotidase: NH234_21255; 5'/3'-nucleotidase: surE.
- Xanthosine <=> Xanthine. Xanthosine + Orthophosphate <=> Xanthine + alpha-D-Ribose 1-phosphate (R02297, EC 2.4.2.1). Catalysed by purine/pyrimidine-nucleoside phosphorylase: NH234_20990.
- dGTP <=> dGMP. dGTP + H2O <=> dGMP + Diphosphate (R01855, EC 3.6.1.-). Catalysed by XTP/dITP diphosphohydrolase: rdgB (NH234_28035).
- dGTP <=> Deoxyguanosine. dGTP + H2O <=> Deoxyguanosine + Triphosphate (R01856, EC 3.1.5.1). Catalysed by dGTPase: NH234_21095.
- Deoxyguanosine <=> dGMP. dGMP + H2O <=> Deoxyguanosine + Orthophosphate (R01968, EC 3.1.3.5). Catalysed by 5'-nucleotidase: NH234_21255; 5'/3'-nucleotidase: surE.
- Tetrahydrofolate <=> 10-Formyltetrahydrofolate. 10-Formyltetrahydrofolate + H2O <=> Formate + Tetrahydrofolate (R00944, EC 3.5.1.10). Catalysed by formyltetrahydrofolate deformylase: purU (NH234_23415), purU (NH234_27440).
- Tetrahydrofolate <=> 10-Formyltetrahydrofolate. L-Methionyl-tRNA + 10-Formyltetrahydrofolate <=> Tetrahydrofolate + N-Formylmethionyl-tRNA (R03940, EC 2.1.2.9). Catalysed by methionyl-tRNA formyltransferase: fmt (NH234_01045).
- Tetrahydrofolate <=> 5,10-Methenyltetrahydrofolate. 5'-Phosphoribosylglycinamide + 5,10-Methenyltetrahydrofolate + H2O <=> 5'-Phosphoribosyl-N-formylglycinamide + Tetrahydrofolate (R04326, EC 2.1.2.2). Catalysed by phosphoribosylglycinamide formyltransferase 1: purN.
- Thiosulfate <=> Sulfite. Thiosulfate + Cyanide ion <=> Sulfite + Thiocyanate (R01931, EC 2.8.1.1). Catalysed by thiosulfate/3-mercaptopyruvate sulfurtransferase: rhdA, NH234_28120; thiosulfate sulfurtransferase: glpE (NH234_27115).
- P1,P4-Bis(5'-adenosyl)tetraphosphate <=> ADP. P1,P4-Bis(5'-adenosyl)tetraphosphate + H2O <=> 2 ADP (R00125, EC 3.6.1.41). Catalysed by bis(5'-nucleosyl)-tetraphosphatase (symmetrical): NH234_27110.
- AMP <=> Adenine. AMP + H2O <=> Adenine + D-Ribose 5-phosphate (R00182, EC 3.2.2.4). Catalysed by AMP nucleosidase: amn (NH234_26070); pyrimidine/purine-5'-nucleotide nucleosidase: ppnN (NH234_17895).
- Adenosine <=> Adenine. Adenosine + Orthophosphate <=> Adenine + alpha-D-Ribose 1-phosphate (R01561, EC 2.4.2.1). Catalysed by purine-nucleoside/S-methyl-5'-thioadenosine phosphorylase / adenosine deaminase: pgeF; purine/pyrimidine-nucleoside phosphorylase: NH234_20990.
- AMP <=> Adenine. AMP + Diphosphate <=> Adenine + 5-Phospho-alpha-D-ribose 1-diphosphate (R00190, EC 2.4.2.7). Catalysed by adenine phosphoribosyltransferase: NH234_10410.
- ATP <=> AMP. ATP + H2O <=> AMP + Diphosphate (R00087, EC 3.6.1.9). Catalysed by nucleoside triphosphate diphosphatase: mazG.
- ATP <=> 3',5'-Cyclic AMP. ATP <=> 3',5'-Cyclic AMP + Diphosphate (R00089, EC 4.6.1.1). Catalysed by adenylate cyclase, class 1: NH234_28870.
- 3',5'-Cyclic AMP <=> AMP. 3',5'-Cyclic AMP + H2O <=> AMP (R00191, EC 3.1.4.53). Catalysed by 3',5'-cyclic-AMP phosphodiesterase: cpdA (NH234_03400).
- dATP <=> dADP. dATP + Pyruvate <=> dADP + Phosphoenolpyruvate (R01138, EC 2.7.1.40). Catalysed by pyruvate kinase: pyk.
- dADP <=> dAMP. ATP + dAMP <=> ADP + dADP (R01547, EC 2.7.4.3). Catalysed by adenylate kinase: adk.
- dAMP <=> Deoxyadenosine. dAMP + H2O <=> Deoxyadenosine + Orthophosphate (R02088, EC 3.1.3.5). Catalysed by 5'-nucleotidase: NH234_21255; 5'/3'-nucleotidase: surE.
- Dimethyl sulfone <=> Methanesulfonic acid. Dimethyl sulfone + 2 Reduced FMN + 2 Oxygen <=> Methanesulfonic acid + Formaldehyde + 2 FMN + 2 H2O (R10203, EC 1.14.14.35). Catalysed by dimethylsulfone monooxygenase: sfnG (NH234_14610).
- Methanesulfonic acid <=> Sulfite. Methanesulfonic acid + Reduced FMN + Oxygen <=> FMN + Sulfite + H2O + Formaldehyde (R10206, EC 1.14.14.34, 1.14.14.5). Catalysed by FMN reductase: msuE (NH234_20780), ssuE (NH234_28485); alkanesulfonate monooxygenase: ssuD (NH234_20785), ssuD (NH234_28475).
- L-Methionine <=> L-Methionine S-oxide. L-Methionine + Thioredoxin disulfide + H2O <=> L-Methionine S-oxide + Thioredoxin (R02025, EC 1.8.4.14). Catalysed by L-methionine (R)-S-oxide reductase: NH234_21115.
- Cob(I)yrinate a,c diamide <=> Adenosyl cobyrinate a,c diamide. Cob(I)yrinate a,c diamide + ATP <=> Adenosyl cobyrinate a,c diamide + Triphosphate (R05220, EC 2.5.1.17). Catalysed by cob(I)alamin adenosyltransferase: NH234_23355; cob(I)alamin adenosyltransferase: cobO.
- 1-(5'-Phosphoribosyl)-5-amino-4-imidazolecarboxamide <=> 5-Amino-4-imidazolecarboxyamide. 1-(5'-Phosphoribosyl)-5-amino-4-imidazolecarboxamide + Diphosphate <=> 5-Amino-4-imidazolecarboxyamide + 5-Phospho-alpha-D-ribose 1-diphosphate (R04378, EC 2.4.2.7). Catalysed by adenine phosphoribosyltransferase: NH234_10410.
- Hypoxanthine <=> Adenine. Adenine + H2O <=> Hypoxanthine + Ammonia (R01244, EC 3.5.4.2). Catalysed by adenine deaminase: NH234_04275.
- IMP <=> Hypoxanthine. IMP + Diphosphate <=> Hypoxanthine + 5-Phospho-alpha-D-ribose 1-diphosphate (R01132, EC 2.4.2.8). Catalysed by hypoxanthine phosphoribosyltransferase: NH234_24910.
- Dimethylallyl diphosphate <=> tRNA containing 6-isopentenyladenosine. Dimethylallyl diphosphate + tRNA adenine <=> Diphosphate + tRNA containing 6-isopentenyladenosine (R01122, EC 2.5.1.75). Catalysed by tRNA dimethylallyltransferase: miaA (NH234_03520).
- 3-Methyl-2-oxobutanoic acid <=> L-Valine. L-Valine + Pyruvate <=> 3-Methyl-2-oxobutanoic acid + L-Alanine (R01215, EC 2.6.1.66). Catalysed by alanine-synthesizing transaminase: NH234_21145.
- 3-Methyl-2-oxobutanoic acid <=> [Dihydrolipoyllysine-residue (2-methylpropanoyl)transferase] S-(2-methylpropanoyl)dihydrolipoyllysine. 3-Methyl-2-oxobutanoic acid + Enzyme N6-(lipoyl)lysine <=> [Dihydrolipoyllysine-residue (2-methylpropanoyl)transferase] S-(2-methylpropanoyl)dihydrolipoyllysine + CO2 (R01701, EC 1.2.4.4). Catalysed by 2-oxoisovalerate dehydrogenase E1 component subunit alpha: NH234_18580.
- 2-Oxobutanoate <=> 2-(alpha-Hydroxypropyl)thiamine diphosphate. 2-Oxobutanoate + Thiamin diphosphate <=> 2-(alpha-Hydroxypropyl)thiamine diphosphate + CO2 (R10996, EC 1.2.4.4). Catalysed by 2-oxoisovalerate dehydrogenase E1 component subunit alpha: NH234_18580.

This pathway is Metabolic pathways - Pseudomonas sp. Stari2.
KEGG pathway psdt01100
